filtered-Reactions.tbl (DriesClose/Validation-PaRMMoSaHN): L-phenylalanine degradation VI (Stickland reaction)
Organism: an organism or community that the file does not name
6 reactions and 8 genes.

- 2-Oxoglutarate + L-Tryptophan ⇌ L-Glutamate + Indolepyruvate in the cytosol. L-Tryptophan:2-oxoglutarate aminotransferase (EC 2.6.1.1, 2.6.1.57, 2.6.1.27), encoded by NOEMGP_12130 or NOEMGP_17970 or NOEMGP_22015.
- 2-Oxoglutarate + L-Phenylalanine ⇌ L-Glutamate + Phenylpyruvate in the cytosol. L-Phenylalanine:2-oxoglutarate aminotransferase (EC 2.6.1.1, 2.6.1.57, 2.6.1.27), encoded by NOEMGP_12130 or NOEMGP_17970 or NOEMGP_22015.
- 2-Oxoglutarate + 5-Hydroxy-L-tryptophan ⇌ L-Glutamate + 5-Hydroxyindolepyruvate in the cytosol. 5-Hydroxy-L-tryptophan:2-oxoglutarate aminotransferase (EC 2.6.1.1, 2.6.1.57, 2.6.1.27), encoded by NOEMGP_12130 or NOEMGP_17970 or NOEMGP_22015.
- (E)-Cinnamate + ETF-Reduced → H+ + ETF-Oxidized + Phenylpropanoate in the cytosol. 3-(aryl)acrylate reductase (EC 1.3.8.15), encoded by NOEMGP_08315 or NOEMGP_09935 or NOEMGP_10630 or NOEMGP_10690 or NOEMGP_13935.
- ETF-Reduced + (2E)-3-(1H-indol-3-yl)prop-2-enoate → H+ + ETF-Oxidized + 3-(1H-indol-3-yl)propanoate in the cytosol. 3-(aryl)acrylate reductase (EC 1.3.8.15), encoded by NOEMGP_08315 or NOEMGP_09935 or NOEMGP_10630 or NOEMGP_10690 or NOEMGP_13935.
- 4-Coumarate + ETF-Reduced → H+ + ETF-Oxidized + Phloretate in the cytosol. 3-(aryl)acrylate reductase (EC 1.3.8.15), encoded by NOEMGP_08315 or NOEMGP_09935 or NOEMGP_10630 or NOEMGP_10690 or NOEMGP_13935.